One subsystem of SRR9274990.asm1 (Gibbons-Lab/2021_microbiome_course_data), a genome-scale metabolic model of an organism or community that the file does not name: 6 reactions and 1 gene.
The model file names no subsystems; reactions are grouped by the subsystem or pathway that their identifiers have in BiGG, VMH, KEGG or MetaCyc, so a group may be only a fragment of its pathway.

reaction | equation | compartment | EC | gene rule | PMID
Hydroxymethylpyrimidine kinase (CTP) | 4-Amino-5-hydroxymethyl-2-methylpyrimidine + CTP => 4-Amino-2-methyl-5-phosphomethylpyrimidine + CDP + H+ | cytosol | - | k141_12_68 | -
Hydroxymethylpyrimidine kinase (UTP) | 4-Amino-5-hydroxymethyl-2-methylpyrimidine + UTP => 4-Amino-2-methyl-5-phosphomethylpyrimidine + H+ + UDP | cytosol | - | k141_12_68 | -
Hydroxymethylpyrimidine kinase (GTP) | 4-Amino-5-hydroxymethyl-2-methylpyrimidine + GTP => 4-Amino-2-methyl-5-phosphomethylpyrimidine + GDP + H+ | cytosol | - | k141_12_68 | -
Phosphopantothenate-cysteine ligase | D-4'-Phosphopantothenate + CTP + L-Cysteine => N-((R)-4-Phosphopantothenoyl)-L-cysteine + CDP + H+ + Phosphate | cytosol | 6.3.2.5 | - | -
5-hydroxybenzimidazole synthase | 5-amino-1-(5-phospho-D-ribosyl)imidazole => 5-hydroxybenzimidazole + Formate + Ammonium + Phosphate | cytosol | - | - | -
5-hydroxybenzimidazole methyltransferase | 5-hydroxybenzimidazole + 2 S-Adenosyl-L-methionine + NADPH => 2 S-Adenosyl-L-homocysteine + 5,6-Dimethylbenzimidazole + H2O + H+ + NADP+ | cytosol | - | - | -

Subsystem: Vitamins and Cofactor Biosynthesis